One subsystem of Porphyromonas_gingivalis_strain_A7436_SEED_model (emmamglass/reconstructor), a genome-scale metabolic model of Porphyromonas gingivalis: 13 reactions and 13 genes.
The model file names no subsystems; reactions are grouped by the subsystem or pathway that their identifiers have in BiGG, VMH, KEGG or MetaCyc, so a group may be only a fragment of its pathway.

1. ATP oxaloacetate carboxy lyase transphosphorylatingphosphoenolpyruvate forming, EC 4.1.1.49
   ATP + Oxaloacetate -> ADP + CO2 + Phosphoenolpyruvate  (cytosol_0)
   Genes: fig|837.83.peg.343

2. ITP oxaloacetate carboxy lyase adding ITP phosphoenolpyruvate forming, EC 4.1.1.32
   Oxaloacetate + ITP <-> CO2 + Phosphoenolpyruvate + IDP  (cytosol_0)
   Genes: fig|837.83.peg.1880

3. 2 phospho D glycerate hydro lyase phosphoenolpyruvate forming, EC 4.2.1.11
   2-Phospho-D-glycerate <-> H2O + Phosphoenolpyruvate  (cytosol_0)
   Genes: fig|837.83.peg.1853 or fig|837.83.peg.501

4. D-Glyceraldehyde-3-phosphate:NAD+ oxidoreductase(phosphorylating), EC 1.2.1.12, 1.2.1.59
   NAD + Phosphate + Glyceraldehyde3-phosphate <-> NADH + H+ + 1,3-Bisphospho-D-glycerate  (cytosol_0)
   Genes: fig|837.83.peg.2167

5. ATP:3-phospho-D-glycerate 1-phosphotransferase, EC 2.7.2.3
   ATP + 3-Phosphoglycerate <-> ADP + 1,3-Bisphospho-D-glycerate  (cytosol_0)
   Genes: fig|837.83.peg.342

6. 3 phospho D glycerate 1 2 phosphomutase, EC 5.4.2.1, 5.4.2.4
   H+ + 1,3-Bisphospho-D-glycerate <-> DPG  (cytosol_0)
   Genes: fig|837.83.peg.964

7. GTP oxaloacetate carboxy lyase adding GTPphosphoenolpyruvate forming, EC 4.1.1.32
   Oxaloacetate + GTP -> CO2 + GDP + Phosphoenolpyruvate  (cytosol_0)
   Genes: fig|837.83.peg.1880

8. D glyceraldehyde 3 phosphate aldose ketose isomerase, EC 5.3.1.1
   Glyceraldehyde3-phosphate <-> Glycerone-phosphate  (cytosol_0)
   Genes: fig|837.83.peg.1440

9. 2-Phospho-D-glycerate 2,3-phosphomutase, EC 5.4.2.1, 5.4.2.11, 5.4.2.12
   2-Phospho-D-glycerate <-> 3-Phosphoglycerate  (cytosol_0)
   Genes: fig|837.83.peg.133

10. alpha-D-Glucose 1-phosphate 1,6-phosphomutase, EC 5.4.2.2, 5.4.2.5
   Glucose-1-phosphate <-> D-glucose-6-phosphate  (cytosol_0)
   Genes: fig|837.83.peg.2046 or fig|837.83.peg.1707

11. alpha-D-Glucose 6-phosphate ketol-isomerase, EC 5.1.3.15, 5.3.1.9
   D-glucose-6-phosphate <-> beta-D-Glucose 6-phosphate  (cytosol_0)
   Genes: fig|837.83.peg.630

12. beta-D-Glucose 6-phosphate ketol-isomerase, EC 5.3.1.9
   beta-D-Glucose 6-phosphate <-> D-fructose-6-phosphate  (cytosol_0)
   Genes: fig|837.83.peg.630

13. D glucose 1 epimerase, EC 5.1.3.3
   D-Glucose <-> beta-D-Glucose  (cytosol_0)
   Genes: fig|837.83.peg.390

Subsystem: Glycolysis / Gluconeogenesis